molybdenum cofactor biosynthesis in an organism or community that the file does not name
Subsystem of Prokaryote_Universal (emmamglass/reconstructor), a genome-scale metabolic model of an organism or community that the file does not name. It holds 9 reactions.
The model file names no subsystems; reactions are grouped by the subsystem or pathway that their identifiers have in BiGG, VMH, KEGG or MetaCyc, so a group may be only a fragment of its pathway.

- H2O [extracellular] + ATP [cytosol] + Molybdate [extracellular] <=> ADP [cytosol] + Phosphate [cytosol] + H+ [cytosol] + Molybdate [cytosol]. Atp Phosphohydrolase (Molybdate-Importing) (EC 3.6.3.29, 3.A.1.8.-), no gene assigned.
- H2O [extracellular] + ATP [cytosol] + Molybdate [extracellular] <=> ADP [cytosol] + Phosphate [cytosol] + H+ [cytosol] + Molybdate [cytosol]. molybdate transport via ABC system (periplasm) (EC 3.6.3.29, 3.A.1.8.-), no gene assigned.
- H+ + Molybdate + 5'-O-{[({[(5aR,8R,9aR)-2-amino-4-oxo-6-sulfanyl-7-sulfido-3,5,5a,8,9a,10-hexahydro-4H-pyrano[3,2-g]pteridin-8-yl]methoxy}phosphinato)oxy]phosphinato}adenosine <=> H2O + AMP + Mo-molybdopterin in the cytosol. Adenylyl-Molybdopterin:Molybdate Molybdate Transferase (Amp-Forming) (EC 2.10.1.1), no gene assigned.
- ATP + Molybdopterin <=> PPi + 5'-O-{[({[(5aR,8R,9aR)-2-amino-4-oxo-6-sulfanyl-7-sulfido-3,5,5a,8,9a,10-hexahydro-4H-pyrano[3,2-g]pteridin-8-yl]methoxy}phosphinato)oxy]phosphinato}adenosine in the cytosol. ATP:molybdopterin adenylyltransferase (EC 2.7.7.75), no gene assigned.
- ATP + C-terminal Gly-Gly residue <=> PPi + Carboxyadenylated-MPT-synthases in the cytosol. rxn44628_c (EC 2.7.7.80), no gene assigned.
- Carboxyadenylated-MPT-synthases + 3-disulfanylalanine residue <=> AMP + -Cys- + Thiocarboxylated-MPT-synthases in the cytosol. Adenylyltransferase And Sulfurtransferase Mocs3 (EC 2.8.1.11), no gene assigned.
- L-Cysteine + -Cys- <=> L-Alanine + 3-disulfanylalanine residue in the cytosol. IscS (EC 2.8.1.7), no gene assigned.
- L-Cysteine + -Cys- <=> L-Alanine + 3-disulfanylalanine residue in the cytosol. IscS (EC 2.8.1.7), no gene assigned.
- H2O + (8S)-3',8-cyclo-7,8-dihydroguanosine 5'-triphosphate <=> PPi + 8-amino-2,12,12-trihydroxy-4,4a,5a,6,9,10,11,11a,12,12a-decahydro-[1,3,2]dioxaphosphinino[4',5':5,6]pyrano[3,2-g]pteridine 2-oxide in the cytosol. rxn45996_c (EC 4.6.1.17), no gene assigned.